AGORA2 Mycobacterium avium subsp paratuberculosis JQ6: Arginine and proline metabolism
Organism: Mycobacterium avium subsp paratuberculosis JQ6
22 reactions and 24 genes.
Reactions are grouped by the subsystem they have in other AGORA2 strains.

1. trans-4-Hydroxy-L-proline 2-epimerase (4HPROI), EC 5.1.1.8
   trans-4-hydroxy-L-proline <-> cis-4-Hydroxy-D-proline  (cytoplasm)
   Genes: WP_050542859.1

2. cis-4-Hydroxy-D-proline:oxygen oxidoreductase (deaminating) (4HPROOX), EC 1.4.3.3
   cis-4-Hydroxy-D-proline + O2 -> 1-Pyrroline-4-hydroxy-2-carboxylate + Hydrogen peroxide + H+  (cytoplasm)
   Genes: IC39_RS21810

3. 5-deoxyadenosine nuclosidase (5DOAN)
   5-Deoxyadenosine + H2O -> 5-deoxyribose + Adenine  (cytoplasm)

4. acetylglutamate kinase (ACGK), EC 2.7.2.8
   N-acetyl-L-glutamate(2-) + ATP -> N-acetyl-L-gamma-glutamyl phosphate(3-) + ADP  (cytoplasm)
   Genes: 1112208.3.4557_19_1.peg or 1112208.3.4558_19_1.peg

5. N-acetylornithine carbamoyltransferase (ACOCT), EC 2.1.3.9
   N(2)-acetyl-L-ornithine + Carbamoyl phosphate -> N-Acetyl-L-citrulline + phosphate  (cytoplasm)
   Genes: IC39_RS19175 or WP_003876070.1

6. Trans-aconitate methyltransferase (ACONMT), EC 2.1.1.144
   trans-Aconitate + S-Adenosyl-L-methionine -> E-3-carboxy-2-pentenedioate 6-methyl ester + S-Adenosyl-L-homocysteine  (cytoplasm)
   Genes: IC39_RS08945

7. S-Adenosyl-L-methionine:[myelin-basic-protein]-arginine N-omega methyltransferase (MBPAOMT)
   S-Adenosyl-L-methionine + [Myeline basic protein] L-arginine <-> S-Adenosyl-L-homocysteine + H+ + [Myeline basic protein] N(omega)-methyl-L-arginine  (cytoplasm)
   Genes: WP_016705415.1

8. acetylornithine transaminase (ACOTA), EC 2.6.1.11
   N(2)-acetyl-L-ornithine + 2-Oxoglutarate <-> 2-acetamido-5-oxopentanoate + L-glutamate  (cytoplasm)
   Genes: 1112208.3.4556_7.peg

9. glutamate 5-kinase (GLU5K), EC 2.7.2.11
   ATP + L-glutamate -> ADP + L-Glutamate 5-phosphate  (cytoplasm)
   Genes: 1112208.3.4097.peg

10. Glutamate-5-semialdehyde dehydrogenase, reversible (G5SDr), EC 1.2.1.41
   L-Glutamate 5-phosphate + H+ + NADPH <-> L-Glutamate 5-semialdehyde + NADP+ + phosphate  (cytoplasm)
   Genes: 1112208.3.4114.peg

11. Adenosylmethionine Decarboxylase (ADMDC), EC 4.1.1.50
   S-Adenosyl-L-methionine + H+ -> S-Adenosylmethioninamine + CO2  (cytoplasm)

12. L-Arginine:glycine amidinotransferase (ARGAMDTR)
   4-Aminobutanoate + L-arginine <-> 4-Guanidinobutanoate + Ornithine  (cytoplasm)
   Genes: IC39_RS19170 or WP_003876069.1

13. Arginine deiminase (ARGDA), EC 3.5.3.6
   L-arginine + H2O -> L-citrulline + Ammonium  (cytoplasm)
   Genes: IC39_RS03380 or WP_003872784.1 or IC39_RS03380 or WP_003872784.1

14. arginine decarboxylase (ARGDC), EC 4.1.1.19
   L-arginine + H+ -> agmatinium(2+) + CO2  (cytoplasm)
   Genes: IC39_RS02085

15. Arginine racemase (ARGR)
   L-arginine <-> D-arginine  (cytoplasm)
   Genes: IC39_RS04105 or IC39_RS22255

16. Creatinine iminohydrolase (CRTNIH)
   creatinine + H2O + H+ <-> N-Methylhydantoin + Ammonium  (cytoplasm)
   Genes: IC39_RS02165

17. L-Erythro-4-Hydroxyglutamate:2-Oxoglutarate Aminotransferase (EHGLAT), EC 2.6.1.1
   2-Oxoglutarate + erythro-4-hydroxy-L-glutamate(1-) -> 4-hydroxy-2-oxoglutarate(2-) + L-glutamate  (cytoplasm)
   Genes: WP_042908904.1 or IC39_RS08725

18. methylthioadenosine nucleosidase (MTAN), EC 3.2.2.16
   5-Methylthioadenosine + H2O -> 5-Methylthio-D-ribose + Adenine  (cytoplasm)

19. L-ProlineNAD+ 5-Oxidoreductase, reversible (PRO1xr)
   NAD+ + L-proline <-> 1-Pyrroline-5-carboxylate + 2 H+ + NADH  (cytoplasm)
   Genes: 1112208.3.1765_5.peg or 1112208.3.1766_5.peg

20. Spermidine:putrescine 4-aminobutyltransferase (PSCNABT)
   Putrescine + Spermidine <-> trimethylenediaminium + Homospermidine  (cytoplasm)
   Genes: WP_042908410.1

21. Putrescine:putrescine 4-aminobutyltransferase (ammonia-forming) (PTRCABT)
   2 Putrescine <-> Homospermidine + Ammonium  (cytoplasm)
   Genes: WP_042908410.1

22. Succinylarginine dihydrolase (SADH), EC 2.6.1.69
   2 H2O + 2 H+ + N2-Succinyl-L-arginine -> CO2 + 2 Ammonium + N2-Succinyl-L-ornithine  (cytoplasm)
   Genes: IC39_RS03380 or WP_003872784.1